Holdemania_0 (cgj-tang/MAMBO_MCMC_run): Fructose and mannose metabolism
Organism: an organism or community that the file does not name
6 reactions and 14 genes.
The model file names no subsystems; reactions are grouped by the subsystem or pathway that their identifiers have in BiGG, VMH, KEGG or MetaCyc, so a group may be only a fragment of its pathway.

- ATP + D-fructose-1-phosphate <=> ADP + D-fructose-1,6-bisphosphate in the cytosol_0. ATP:D-fructose-1-phosphate 6-phosphotransferase (EC 2.7.1.56), encoded by ((kb|g.2177.peg.3501) or (kb|g.2177.peg.624)) and ((kb|g.2177.peg.998) or (kb|g.2177.peg.3501) or (kb|g.2177.peg.2517) or (kb|g.2177.peg.624)).
- D-fructose-1-phosphate <=> Glycerone-phosphate + D-Glyceraldehyde in the cytosol_0. D-Fructose 1-phosphate D-glyceraldehyde-3-phosphate-lyase (EC 4.1.2.13), encoded by (kb|g.2177.peg.2910) or (kb|g.2177.peg.3033) or (kb|g.2177.peg.749) or (kb|g.2177.peg.3335) or (kb|g.2177.peg.59) or (kb|g.2177.peg.3311).
- L-Fuculose1-phosphate <=> Glycerone-phosphate + L-Lactaldehyde in the cytosol_0. L-Fuculose-1-phosphate lactaldehyde-lyase (EC 4.1.2.17), encoded by kb|g.2177.peg.1721.
- L-Rhamnulose 1-phosphate <=> Glycerone-phosphate + L-Lactaldehyde in the cytosol_0. L-Rhamnulose-1-phosphate lactaldehyde-lyase (EC 4.1.2.19), encoded by kb|g.2177.peg.2996.
- L-Rhamnose <=> L-Rhamnulose in the cytosol_0. L-Rhamnose ketol-isomerase (EC 5.3.1.14), encoded by kb|g.2177.peg.2877.
- L-Fucose <=> L-Fuculose in the cytosol_0. L-Fucose ketol-isomerase (EC 5.3.1.25, 5.3.1.3), encoded by kb|g.2177.peg.1493.